Transport reactions in Homo sapiens (part 10 of 20)
Subsystem of blankName (saracardoso/Metabolic_Models), a genome-scale metabolic model of Homo sapiens. It holds 4034 reactions and 586 genes.

- phytanic acid [extracellular] → phytanic acid [cytosol]. MAR00440, no gene assigned.
- phytanic acid [cytosol] → phytanic acid [peroxisome]. MAR03478, no gene assigned. Closed in the default model.
- ATP [cytosol] + bile-PC pool [cytosol] + H2O [cytosol] → ADP [cytosol] + bile-PC pool [extracellular] + H+ [cytosol] + Pi [cytosol]. MAR00470, encoded by ABCB4. PMID 12663868, 16622704, 17404808.
- glucosylceramide pool [cytosol] ⇌ glucosylceramide pool [extracellular]. MAR00770, encoded by GLTP.
- ATP [Golgi apparatus] + glucosylceramide pool [extracellular] + H2O [Golgi apparatus] → ADP [Golgi apparatus] + glucosylceramide pool [Golgi apparatus] + H+ [Golgi apparatus] + Pi [Golgi apparatus]. Endocytosis of Glucosylceramide, no gene assigned. Closed in the default model.
- glucosylceramide pool [cytosol] ⇌ glucosylceramide pool [Golgi apparatus]. MAR08146, encoded by CERT1.
- glucosylceramide pool [Golgi apparatus] → glucosylceramide pool [extracellular]. Vesicle Transport of Glucosylceramide from Golgi to Extracellular, no gene assigned.
- ATP [lysosome] + glucosylceramide pool [extracellular] + H2O [lysosome] → ADP [lysosome] + glucosylceramide pool [lysosome] + H+ [lysosome] + Pi [lysosome]. Endocytosis of Glucosylceramide, no gene assigned. Closed in the default model.
- glucosylceramide pool [cytosol] ⇌ glucosylceramide pool [lysosome]. MAR00769, no gene assigned.
- sphingosine-1-phosphate [cytosol] ⇌ sphingosine-1-phosphate [extracellular]. MAR00782, no gene assigned.
- D-lactate [extracellular] + H+ [extracellular] → D-lactate [cytosol] + H+ [cytosol]. MAR03858, encoded by SLC16A8 or SLC16A6 or SLC16A7 or SLC16A3 or SLC16A1 or SLC16A4 or SLC16A5.
- D-lactate [cytosol] + H+ [cytosol] ⇌ D-lactate [mitochondria] + H+ [mitochondria]. MAR08513, encoded by SLC16A1.
- O2- [cytosol] → O2- [extracellular]. MAR03959, no gene assigned. Closed in the default model.
- ATP + H2O → ADP + H+ + Pi in the cytosol. MAR03964, no gene assigned. Closed in the default model.
- pyridoxal [cytosol] ⇌ pyridoxal [extracellular]. MAR04062, no gene assigned. PMID 14977409, 4469603.
- pyridoxal-phosphate [cytosol] ⇌ pyridoxal-phosphate [extracellular]. MAR04063, no gene assigned. PMID 14977409.
- xanthurenate [cytosol] ⇌ xanthurenate [extracellular]. MAR04249, no gene assigned. PMID 18124509, 6027578.
- methylimidazoleacetic acid [cytosol] ⇌ methylimidazoleacetic acid [extracellular]. MAR04432, no gene assigned.
- adenine [cytosol] ⇌ adenine [extracellular]. MAR04847, encoded by SLC29A2. PMID 12838422, 168203, 3728675, 8438778, 12006583, 14747464, 16595656, 17187757, 17279066, 6778226, 7479738, 7419607, 1260500.
- hypoxanthine [cytosol] ⇌ hypoxanthine [extracellular]. MAR04848, encoded by SLC29A2. PMID 12838422, 168203, 3728675, 8438778, 12006583, 14747464, 16595656, 17187757, 17279066, 6778226, 7479738, 7419607, 1260500.
- NH3 [cytosol] → NH3 [extracellular]. MAR04873, encoded by RHAG. PMID 3888072. Closed in the default model.
- uracil [cytosol] ⇌ uracil [extracellular]. MAR04882, encoded by SLC29A2. PMID 12838422, 168203, 3728675, 8438778, 12006583, 14747464, 16595656, 17187757, 17279066, 6778226, 7479738, 7419607, 1260500.
- H2O [cytosol] → H2O [extracellular]. MAR04885, encoded by AQP6 or SLC5A1 or AQP8 or AQP10 or AQP5 or AQP7 or AQP3 or AQP2 or AQP4 or AQP1 or AQP7B. PMID 3888072, 4684694. Closed in the default model.
- O2 [cytosol] ⇌ O2 [extracellular]. MAR04896, no gene assigned.
- 3 Na+ [extracellular] + Pi [extracellular] → 3 Na+ [cytosol] + Pi [cytosol]. MAR04910, encoded by SLC17A2 or SLC17A3 or SLC17A1 or SLC34A1 or SLC17A4 or SLC34A2. PMID 12750889, 12759754, 12806205, 12811560. Closed in the default model.
- 3 Na+ [extracellular] + 2 Pi [extracellular] → 3 Na+ [cytosol] + 2 Pi [cytosol]. MAR04911, encoded by SLC20A1 or SLC20A2.
- 2 Na+ [extracellular] + Pi [extracellular] → 2 Na+ [cytosol] + Pi [cytosol]. MAR04912, encoded by SLC20A1 or SLC20A2 or SLC34A3.
- CO2 [cytosol] ⇌ CO2 [extracellular]. MAR04919, no gene assigned. PMID 3888072, 911815.
- 3 Na+ [extracellular] + succinate [extracellular] → 3 Na+ [cytosol] + succinate [cytosol]. MAR04938, encoded by SLC13A3. PMID 12739168, 12915942. Closed in the default model.
- 2 Na+ [extracellular] + succinate [extracellular] → 2 Na+ [cytosol] + succinate [cytosol]. MAR04939, encoded by SLC13A2.
- UTP [cytosol] → UTP [extracellular]. MAR04947, no gene assigned. PMID 179827, 9305892. Closed in the default model.
- acetaldehyde [cytosol] ⇌ acetaldehyde [extracellular]. MAR04948, no gene assigned.
- urea [cytosol] → urea [extracellular]. MAR04949, encoded by AQP9 or SLC14A2 or SLC14A1. PMID 10505683, 10747366, 11546670, 12571750, 12856182, 8514890, 9124577. Closed in the default model.
- H2O [cytosol] + urea [cytosol] ⇌ H2O [extracellular] + urea [extracellular]. MAR08861, encoded by SLC14A2 or SLC14A1.
- nicotinamide [cytosol] ⇌ nicotinamide [extracellular]. MAR04969, no gene assigned. PMID 17928533.
- thymine [cytosol] ⇌ thymine [extracellular]. MAR04980, encoded by SLC29A2. PMID 12838422, 168203, 3728675, 8438778, 12006583, 14747464, 16595656, 17187757, 17279066, 6778226, 7479738, 7419607, 1260500.
- guanine [cytosol] ⇌ guanine [extracellular]. MAR04985, encoded by SLC29A2. PMID 12838422, 168203, 3728675, 8438778, 12006583, 14747464, 16595656, 17187757, 17279066, 6778226, 7479738, 7419607, 1260500.
- H2S [cytosol] ⇌ H2S [extracellular]. MAR04990, no gene assigned.
- pyridoxine [cytosol] ⇌ pyridoxine [extracellular]. MAR04993, no gene assigned. PMID 14977409.
- spermidine [cytosol] ⇌ spermidine [extracellular]. MAR04994, encoded by SLC22A1. PMID 1526979.
- glucosamine [extracellular] → glucosamine [cytosol]. MAR04996, encoded by SLC2A1 or SLC2A2 or SLC2A4. PMID 12750891.
- ethanol [cytosol] ⇌ ethanol [extracellular]. MAR05000, no gene assigned.
- ribitol [cytosol] ⇌ ribitol [extracellular]. MAR05002, no gene assigned. PMID 15234337.
- bilirubin [extracellular] + Na+ [extracellular] → bilirubin [cytosol] + Na+ [cytosol]. MAR05005, encoded by CP. PMID 11023036, 1554704, 18021224, 4553030, 8725559. Closed in the default model.
- NO [cytosol] ⇌ NO [extracellular]. MAR05009, no gene assigned.
- pyridoxamine [cytosol] ⇌ pyridoxamine [extracellular]. MAR05010, no gene assigned. PMID 14977409.
- methylglyoxal [cytosol] ⇌ methylglyoxal [extracellular]. MAR05011, no gene assigned.
- D-3-amino-isobutanoate [cytosol] → D-3-amino-isobutanoate [extracellular]. MAR05020, no gene assigned.
- NH4+ [cytosol] → NH4+ [extracellular]. MAR05023, encoded by RHAG. Closed in the default model.
- albumin [cytosol] → albumin [extracellular]. MAR05198, no gene assigned. PMID 15843442, 2396980, 3578517, 9160046. Closed in the default model.
- albumin [extracellular] → albumin [lysosome]. MAR05197, no gene assigned. PMID 15843442, 2396980, 3578517, 9160046. Closed in the default model.
- antichymotrypsin [cytosol] → antichymotrypsin [extracellular]. MAR05200, no gene assigned. Closed in the default model.
- antichymotrypsin [extracellular] → antichymotrypsin [lysosome]. MAR05199, no gene assigned. Closed in the default model.
- antitrypsin [cytosol] ⇌ antitrypsin [extracellular]. MAR05202, no gene assigned. PMID 12023832, 15843442, 2396980, 3578517, 7544533, 9160046.
- antitrypsin [extracellular] → antitrypsin [lysosome]. MAR05201, no gene assigned. PMID 12023832, 15843442, 2396980, 3578517, 7544533, 9160046. Closed in the default model.
- apoA1 [cytosol] → apoA1 [extracellular]. MAR05206, no gene assigned. PMID 15976321, 16680030. Closed in the default model.
- apoA1 [extracellular] → apoA1 [lysosome]. MAR05204, no gene assigned. PMID 12006608. Closed in the default model.
- fibrinogen [cytosol] → fibrinogen [extracellular]. MAR05213, no gene assigned. PMID 10766195, 11460506, 18676163, 2695254. Closed in the default model.
- fibrinogen [extracellular] → fibrinogen [lysosome]. MAR05212, no gene assigned. PMID 10766195, 11460506, 18676163, 2695254. Closed in the default model.
- haptoglobin [cytosol] → haptoglobin [extracellular]. MAR05215, no gene assigned. Closed in the default model.
- haptoglobin [extracellular] → haptoglobin [lysosome]. MAR05214, no gene assigned. Closed in the default model.
- plasminogen [cytosol] → plasminogen [extracellular]. MAR05216, no gene assigned. Closed in the default model.
- plasminogen [extracellular] → plasminogen [lysosome]. MAR05217, no gene assigned. Closed in the default model.
- prothrombin [cytosol] → prothrombin [extracellular]. MAR05219, no gene assigned. Closed in the default model.
- prothrombin [extracellular] → prothrombin [lysosome]. MAR05218, no gene assigned. Closed in the default model.
- MAM00186c [cytosol] → MAM00186s [extracellular]. MAR05221, no gene assigned. Closed in the default model.
- MAM00186s [extracellular] → MAM00186l [lysosome]. MAR05220, no gene assigned. Closed in the default model.
- LPL [cytosol] → LPL [extracellular]. MAR05231, no gene assigned. Closed in the default model.
- HDL remnant [extracellular] → HDL remnant [lysosome]. MAR05232, no gene assigned. Closed in the default model.
- HDL [endoplasmic reticulum] → HDL [extracellular]. MAR05236, no gene assigned. Closed in the default model.
- LDL remnant [extracellular] → LDL remnant [lysosome]. MAR05237, no gene assigned.
- LDL [endoplasmic reticulum] → LDL [extracellular]. MAR05240, no gene assigned. Closed in the default model.
- chylomicron remnant [extracellular] → chylomicron remnant [lysosome]. MAR05246, encoded by LDLR.
- ATP [cytosol] + H2O [cytosol] + K+ [extracellular] + Na+ [cytosol] → ADP [cytosol] + H+ [cytosol] + K+ [cytosol] + Na+ [extracellular] + Pi [cytosol]. MAR05295 (EC 3.6.3.9), encoded by (ATP1B4 and FXYD2 and ATP1A1) or (ATP1A2 and ATP1B2 and FXYD2) or (ATP1A2 and ATP1B3 and FXYD2) or (ATP1B4 and ATP1A3 and FXYD2) or (ATP1A3 and FXYD2 and ATP1B1) or (ATP1A3 and ATP1B2 and FXYD2) or (ATP1B3 and ATP1A3 and FXYD2) or (ATP1B4 and ATP1A4 and FXYD2) or (ATP1A4 and FXYD2 and ATP1B1) or (ATP1B2 and ATP1A4 and FXYD2) or (ATP1B3 and ATP1A4 and FXYD2) or (FXYD2 and ATP1B1 and ATP1A1) or (ATP1B2 and FXYD2 and ATP1A1) or (ATP1B3 and FXYD2 and ATP1A1) or (ATP1A2 and ATP1B4 and FXYD2) or (ATP1A2 and FXYD2 and ATP1B1). PMID 2835623, 6258180.
- methanol [cytosol] ⇌ methanol [extracellular]. MAR05296, no gene assigned.
- ATP [cytosol] ⇌ ATP [extracellular]. MAR05303, no gene assigned. PMID 10913128, 11147574, 11557556, 12269403, 14613890, 15210701, 15958381, 17124168, 179827, 18697206, 3031070, 3244197, 9305892.
- H+ [extracellular] + Pi [extracellular] → H+ [cytosol] + Pi [cytosol]. MAR05413, encoded by SLC20A1 or SLC20A2.
- ATP [cytosol] + H2O [cytosol] + 2 K+ [extracellular] + 3 Na+ [cytosol] → ADP [cytosol] + H+ [cytosol] + 2 K+ [cytosol] + 3 Na+ [extracellular] + Pi [cytosol]. MAR05429, encoded by (ATP1B4 and FXYD2 and ATP1A1) or (ATP1A2 and ATP1B2 and FXYD2) or (ATP1A2 and ATP1B3 and FXYD2) or (ATP1B4 and ATP1A3 and FXYD2) or (ATP1A3 and FXYD2 and ATP1B1) or (ATP1A3 and ATP1B2 and FXYD2) or (ATP1B3 and ATP1A3 and FXYD2) or (ATP1B4 and ATP1A4 and FXYD2) or (ATP1A4 and FXYD2 and ATP1B1) or (ATP1B2 and ATP1A4 and FXYD2) or (ATP1B3 and ATP1A4 and FXYD2) or (FXYD2 and ATP1B1 and ATP1A1) or (ATP1B2 and FXYD2 and ATP1A1) or (ATP1B3 and FXYD2 and ATP1A1) or (ATP1A2 and ATP1B4 and FXYD2) or (ATP1A2 and FXYD2 and ATP1B1).
- H+ [cytosol] + Na+ [extracellular] → H+ [extracellular] + Na+ [cytosol]. MAR05430, encoded by SLC9A3 or SLC9A1 or SLC9A2 or SLC9A5 or SLC9A4 or SLC9A9. Closed in the default model.
- K+ [cytosol] → K+ [extracellular]. MAR05433, encoded by (ABCC8 and KCNJ8) or (ABCC9 and KCNJ8) or (ABCC8 and KCNJ11) or (ABCC9 and KCNJ11). Closed in the default model.
- 2 Na+ [extracellular] + taurolithocholate [extracellular] → 2 Na+ [cytosol] + taurolithocholate [cytosol]. MAR05435, encoded by SLC10A1 or SLC10A2. PMID 11076396, 11819755, 17404808, 6384004. Closed in the default model.
- glycolithocholate [extracellular] + 2 Na+ [extracellular] → glycolithocholate [cytosol] + 2 Na+ [cytosol]. MAR05436, encoded by SLC10A1 or SLC10A2. PMID 11076396, 11819755, 17404808, 6384004. Closed in the default model.
- 2 Na+ [extracellular] + tauroursodeoxycholate [extracellular] → 2 Na+ [cytosol] + tauroursodeoxycholate [cytosol]. MAR05437, encoded by SLC10A1 or SLC10A2. PMID 11076396, 11819755, 17404808, 6384004. Closed in the default model.
- glycoursodeoxycholate [extracellular] + 2 Na+ [extracellular] → glycoursodeoxycholate [cytosol] + 2 Na+ [cytosol]. MAR05438, encoded by SLC10A1 or SLC10A2. PMID 11076396, 11819755, 17404808, 6384004. Closed in the default model.
- bilirubin [extracellular] → bilirubin [cytosol]. MAR05440, no gene assigned. PMID 12883891, 12856180, 11023036, 1554704, 18021224, 4553030, 793184, 8725559, 8781017, 12739169. Closed in the default model.
- citrate [extracellular] + H+ [extracellular] → citrate [cytosol] + H+ [cytosol]. MAR05993, no gene assigned. Closed in the default model.
- citrate [extracellular] + Na+ [extracellular] → citrate [cytosol] + Na+ [cytosol]. MAR05994, encoded by SLC13A2 or SLC13A5. Closed in the default model.
- citrate [extracellular] + 2 Na+ [extracellular] → citrate [cytosol] + 2 Na+ [cytosol]. MAR05995, encoded by SLC13A2. Closed in the default model.
- citrate [extracellular] + 3 Na+ [extracellular] → citrate [cytosol] + 3 Na+ [cytosol]. MAR05996, encoded by SLC7A6 or SLC13A3. PMID 12739168, 12915942.
- citrate [extracellular] + 4 Na+ [extracellular] → citrate [cytosol] + 4 Na+ [cytosol]. MAR05997, encoded by SLC13A5. PMID 12915942. Closed in the default model.
- Na+ [extracellular] + Pi [extracellular] → Na+ [cytosol] + Pi [cytosol]. MAR06057, encoded by SLC17A1. PMID 12811560. Closed in the default model.
- prostaglandin F2alpha [extracellular] → prostaglandin F2alpha [cytosol]. MAR06247, encoded by SLC22A2 or SLC22A3 or SLCO2A1 or SLC22A1. PMID 12883891, 12856180, 11023036, 1554704, 18021224, 4553030, 793184, 8725559, 8781017, 12739169. Closed in the default model.
- 20-hydroxy-arachidonate [cytosol] → 20-hydroxy-arachidonate [extracellular]. MAR06252, no gene assigned. PMID 12883891, 12856180, 11023036, 1554704, 18021224, 4553030, 793184, 8725559, 8781017, 12739169. Closed in the default model.
- prostaglandin D2 [extracellular] → prostaglandin D2 [cytosol]. MAR06266, encoded by SLCO2A1. PMID 12883891, 12856180, 11023036, 1554704, 18021224, 4553030, 793184, 8725559, 8781017, 12739169.
- ATP [cytosol] + H2O [cytosol] + lipoic acid [extracellular] + 2 Na+ [extracellular] → ADP [cytosol] + H+ [cytosol] + lipoic acid [cytosol] + 2 Na+ [cytosol] + Pi [cytosol]. MAR06406, encoded by SLC5A6. PMID 16415531.
- alpha-tocotrienol [cytosol] ⇌ alpha-tocotrienol [extracellular]. MAR06424, no gene assigned.
- gamma-tocotrienol [extracellular] → gamma-tocotrienol [cytosol]. MAR06439, no gene assigned.
- gamma-tocotrienol [cytosol] → gamma-tocotrienol [endoplasmic reticulum]. MAR06440, no gene assigned. Closed in the default model.
- gamma-tocopherol [cytosol] ⇌ gamma-tocopherol [extracellular]. MAR06462, no gene assigned.
- alpha-tocopherol [cytosol] ⇌ alpha-tocopherol [extracellular]. MAR06474, encoded by NPC1L1 and SCARB1.
- FAD [cytosol] ⇌ FAD [extracellular]. MAR06512, encoded by MTREX or PHPT1 or MTMR1 or PLPP1 or TRNT1 or MTMR2 or SGPP1 or MTMR6 or PLPP2 or PLPP3 or SGPP2. PMID 14977409, 17466261.
- hydrogen-cyanide [cytosol] ⇌ hydrogen-cyanide [extracellular]. MAR06516, no gene assigned.
- retinol [extracellular] → retinol [cytosol]. MAR06628, encoded by (RBP1 and STRA6 and RBP4) or (RBP2 and STRA6 and RBP4).
- retinol [cytosol] ⇌ retinol [endoplasmic reticulum]. MAR06629, no gene assigned.
- benzo[a]pyrene [extracellular] → benzo[a]pyrene [cytosol]. MAR07109, no gene assigned.
- naphthalene [extracellular] → naphthalene [cytosol]. MAR07111, no gene assigned.
- aflatoxin B1 [extracellular] → aflatoxin B1 [cytosol]. MAR07113, no gene assigned.
- trichloroethene [extracellular] → trichloroethene [cytosol]. MAR07115, no gene assigned.
- bromobenzene [extracellular] → bromobenzene [cytosol]. MAR07117, no gene assigned.
- 7,12-dimethylbenz[a]anthracene [extracellular] → 7,12-dimethylbenz[a]anthracene [cytosol]. MAR07119, no gene assigned.
- 4-(n-nitrosomethylamino)-1-(3-pyridyl)-1-butanone [extracellular] → 4-(n-nitrosomethylamino)-1-(3-pyridyl)-1-butanone [cytosol]. MAR07121, no gene assigned.
- 1-nitronaphthalene [extracellular] → 1-nitronaphthalene [cytosol]. MAR07123, no gene assigned.
- 1,1-dichloroethylene [extracellular] → 1,1-dichloroethylene [cytosol]. MAR07125, no gene assigned.
- 1,2-dibromoethane [extracellular] → 1,2-dibromoethane [cytosol]. MAR07127, no gene assigned.
- heparan sulfate proteoglycan [Golgi apparatus] → heparan sulfate proteoglycan [extracellular]. MAR07223, no gene assigned.
- heparan sulfate proteoglycan [extracellular] → heparan sulfate proteoglycan [lysosome]. MAR07224, no gene assigned.
- xylitol [cytosol] ⇌ xylitol [extracellular]. MAR07253, no gene assigned.
- keratan sulfate I [Golgi apparatus] → keratan sulfate I [extracellular]. MAR07372, no gene assigned.
- keratan sulfate I [extracellular] → keratan sulfate I [lysosome]. MAR07374, no gene assigned.
- keratan sulfate II (core 2-linked) [Golgi apparatus] → keratan sulfate II (core 2-linked) [extracellular]. MAR07453, no gene assigned.
- keratan sulfate II (core 2-linked) [extracellular] → keratan sulfate II (core 2-linked) [lysosome]. MAR07454, no gene assigned.
- keratan sulfate II (core 4-linked) [Golgi apparatus] → keratan sulfate II (core 4-linked) [extracellular]. MAR07482, no gene assigned.
- keratan sulfate II (core 4-linked) [extracellular] → keratan sulfate II (core 4-linked) [lysosome]. MAR07483, no gene assigned.
- chondroitin sulfate A (GalNAc4S-GlcA) proteoglycan [Golgi apparatus] → chondroitin sulfate A (GalNAc4S-GlcA) proteoglycan [extracellular]. MAR07499, encoded by SLC29A2.
- chondroitin sulfate A (GalNAc4S-GlcA) proteoglycan [extracellular] → chondroitin sulfate A (GalNAc4S-GlcA) proteoglycan [lysosome]. MAR07500, no gene assigned.
- chondroitin sulfate B - dermatan sulfate (IdoA2S-GalNAc4S) proteoglycan [Golgi apparatus] → chondroitin sulfate B - dermatan sulfate (IdoA2S-GalNAc4S) proteoglycan [extracellular]. MAR07511, no gene assigned. Closed in the default model.
- chondroitin sulfate B - dermatan sulfate (IdoA2S-GalNAc4S) proteoglycan [extracellular] → chondroitin sulfate B - dermatan sulfate (IdoA2S-GalNAc4S) proteoglycan [lysosome]. MAR07512, no gene assigned.
- chondroitin sulfate C (GalNAc6S-GlcA) proteoglycan [Golgi apparatus] → chondroitin sulfate C (GalNAc6S-GlcA) proteoglycan [extracellular]. MAR07523, no gene assigned. Closed in the default model.
- chondroitin sulfate C (GalNAc6S-GlcA) proteoglycan [extracellular] → chondroitin sulfate C (GalNAc6S-GlcA) proteoglycan [lysosome]. MAR07524, no gene assigned.
- chondroitin sulfate D (GlcNAc6S-GlcA2S) proteoglycan [Golgi apparatus] → chondroitin sulfate D (GlcNAc6S-GlcA2S) proteoglycan [extracellular]. MAR07539, no gene assigned. Closed in the default model.
- chondroitin sulfate D (GlcNAc6S-GlcA2S) proteoglycan [extracellular] → chondroitin sulfate D (GlcNAc6S-GlcA2S) proteoglycan [lysosome]. MAR07540, no gene assigned.
- chondroitin sulfate E (GalNAc4,6diS-GlcA) proteoglycan [Golgi apparatus] → chondroitin sulfate E (GalNAc4,6diS-GlcA) proteoglycan [extracellular]. MAR07555, no gene assigned. Closed in the default model.
- chondroitin sulfate E (GalNAc4,6diS-GlcA) proteoglycan [extracellular] → chondroitin sulfate E (GalNAc4,6diS-GlcA) proteoglycan [lysosome]. MAR07556, no gene assigned.
- PA6 [Golgi apparatus] → PA6 [extracellular]. MAR07579, no gene assigned. Closed in the default model.
- PA6 [extracellular] → PA6 [lysosome]. MAR07581, no gene assigned.
- n2m2nmasn [Golgi apparatus] ⇌ n2m2nmasn [extracellular]. MAR07583, no gene assigned.
- n2m2nmasn [extracellular] → n2m2nmasn [lysosome]. MAR07584, no gene assigned.
- 2-acetyl-1-alkyl-sn-glycero-3-phosphocholine [cytosol] ⇌ 2-acetyl-1-alkyl-sn-glycero-3-phosphocholine [extracellular]. MAR07608, no gene assigned.
- 1-organyl-2-lyso-sn-glycero-3-phosphocholine [cytosol] → 1-organyl-2-lyso-sn-glycero-3-phosphocholine [extracellular]. MAR07609, no gene assigned. Closed in the default model.
- 3 5-hydroxy-L-tryptophan [cytosol] + 2 ATP [cytosol] + 2 H2O [cytosol] → 3 5-hydroxy-L-tryptophan [extracellular] + 2 ADP [cytosol] + 2 H+ [cytosol] + 2 Pi [cytosol]. MAR07634, encoded by SLC18A1 or SLC18A2.
- 3 adrenaline [cytosol] + 2 ATP [cytosol] + 2 H2O [cytosol] → 2 ADP [cytosol] + 3 adrenaline [extracellular] + 2 H+ [cytosol] + 2 Pi [cytosol]. MAR07635, encoded by SLC18A1 or SLC18A2. Closed in the default model.
- adrenaline [cytosol] ⇌ adrenaline [extracellular]. MAR09192, encoded by SLC22A2 or SLC29A4 or SLC22A1.
- 1-methylnicotinamide [cytosol] + ATP [cytosol] + H2O [cytosol] → 1-methylnicotinamide [extracellular] + ADP [cytosol] + H+ [cytosol] + Pi [cytosol]. MAR07679, no gene assigned. Closed in the default model.
- 1-methylnicotinamide [cytosol] ⇌ 1-methylnicotinamide [extracellular]. MAR09618, encoded by SLC22A2 or SLC22A1.
- cys-gly [extracellular] + 2 H+ [extracellular] → cys-gly [cytosol] + 2 H+ [cytosol]. MAR07680, encoded by SLC15A1 or SLC15A2. Closed in the default model.
- PNP [cytosol] → PNP [extracellular]. MAR07690, no gene assigned. Closed in the default model.
- ATP [cytosol] + cAMP [cytosol] + H2O [cytosol] → ADP [cytosol] + cAMP [extracellular] + H+ [cytosol] + Pi [cytosol]. MAR07691, encoded by ABCC5 or ABCC11 or ABCC4.
- ATP [cytosol] + cGMP [cytosol] + H2O [cytosol] → ADP [cytosol] + cGMP [extracellular] + H+ [cytosol] + Pi [cytosol]. MAR07692, encoded by ABCC5 or ABCC11 or ABCC4.
- heme [cytosol] → heme [extracellular]. MAR07735, encoded by SLC46A1. PMID 17129779. Closed in the default model.
- NAD+ [cytosol] → NAD+ [extracellular]. MAR07774, no gene assigned.
- ADP [cytosol] → ADP [extracellular]. MAR07781, no gene assigned. Closed in the default model.
- CTP [cytosol] → CTP [extracellular]. MAR07787, no gene assigned.
- CO [cytosol] ⇌ CO [extracellular]. MAR07798, no gene assigned.
- ethanolamine [cytosol] ⇌ ethanolamine [extracellular]. MAR07896, no gene assigned.
- ITP [cytosol] ⇌ ITP [extracellular]. MAR07898, no gene assigned.
- dITP [cytosol] ⇌ dITP [extracellular]. MAR07900, no gene assigned.
- malonate [cytosol] → malonate [extracellular]. MAR07903, no gene assigned. Closed in the default model.
- Na+ [extracellular] + selenate [extracellular] → Na+ [cytosol] + selenate [cytosol]. MAR07904, encoded by SLC13A1.
- ADP-ribose [cytosol] → ADP-ribose [extracellular]. MAR07905, encoded by CD38. Closed in the default model.
- dihydroneopterin [cytosol] → dihydroneopterin [extracellular]. MAR07906, no gene assigned. Closed in the default model.
- 6beta-hydroxytestosterone [cytosol] → 6beta-hydroxytestosterone [extracellular]. MAR07961, no gene assigned. Closed in the default model.
- ATP [cytosol] + estrone-glucuronide [cytosol] + H2O [cytosol] → ADP [cytosol] + estrone-glucuronide [extracellular] + H+ [cytosol] + Pi [cytosol]. MAR07964, encoded by ABCC3.
- androsterone-glucuronide [cytosol] + ATP [cytosol] + H2O [cytosol] → ADP [cytosol] + androsterone-glucuronide [extracellular] + H+ [cytosol] + Pi [cytosol]. MAR07967, encoded by ABCC1.
- 5alpha-dihydrotestosterone-sulfate [cytosol] → 5alpha-dihydrotestosterone-sulfate [extracellular]. MAR07975, no gene assigned. Closed in the default model.
- testosterone sulfate [cytosol] → testosterone sulfate [extracellular]. MAR07979, no gene assigned. Closed in the default model.
- ATP [cytosol] + etiocholan-3alpha-ol-17-one 3-glucuronide [cytosol] + H2O [cytosol] → ADP [cytosol] + etiocholan-3alpha-ol-17-one 3-glucuronide [extracellular] + H+ [cytosol] + Pi [cytosol]. MAR07982, encoded by ABCC1.
- 16-glucuronide-estriol [cytosol] + ATP [cytosol] + H2O [cytosol] → 16-glucuronide-estriol [extracellular] + ADP [cytosol] + H+ [cytosol] + Pi [cytosol]. MAR07986, encoded by ABCC1.
- 5alpha-dihydrotestosterone-glucuronide [cytosol] + ATP [cytosol] + H2O [cytosol] → 5alpha-dihydrotestosterone-glucuronide [extracellular] + ADP [cytosol] + H+ [cytosol] + Pi [cytosol]. MAR07990, encoded by ABCC1.
- vitamin D2 [cytosol] ⇌ vitamin D2 [extracellular]. MAR07994, no gene assigned.
- 25-hydroxyvitamin D2 [cytosol] ⇌ 25-hydroxyvitamin D2 [extracellular]. MAR07997, no gene assigned.
- calcidiol [cytosol] ⇌ calcidiol [extracellular]. MAR08010, no gene assigned.
- [protein]-L-lysine [cytosol] ⇌ [protein]-L-lysine [extracellular]. MAR08023, no gene assigned.
- [protein]-L-lysine [extracellular] ⇌ [protein]-L-lysine [nucleus]. Peptide (Lysine) Nuclear Transport via Diffusion (EC 3.1.4.17), no gene assigned.
- debrisoquin [cytosol] ⇌ debrisoquin [extracellular]. MAR08031, encoded by SLC22A2.
- 4-hydroxy-debrisoquine [cytosol] ⇌ 4-hydroxy-debrisoquine [extracellular]. MAR08033, no gene assigned.
- 4-nitrocatechol [cytosol] → 4-nitrocatechol [extracellular]. MAR08035, no gene assigned. Closed in the default model.
- coumarin [cytosol] → coumarin [extracellular]. MAR08039, no gene assigned. Closed in the default model.
- umbelliferone [cytosol] → umbelliferone [extracellular]. MAR08041, no gene assigned. Closed in the default model.
- antipyrine [cytosol] ⇌ antipyrine [extracellular]. MAR08042, no gene assigned.
- edaravone [cytosol] ⇌ edaravone [extracellular]. MAR08044, no gene assigned.
- omeprazole [cytosol] ⇌ omeprazole [extracellular]. MAR08045, no gene assigned.
- 5-hydroxy-omeprazole [cytosol] ⇌ 5-hydroxy-omeprazole [extracellular]. MAR08047, no gene assigned.
- paclitaxel [cytosol] → paclitaxel [extracellular]. MAR08048, no gene assigned. Closed in the default model.
- 6-hydroxypaclitaxel [cytosol] → 6-hydroxypaclitaxel [extracellular]. MAR08050, no gene assigned. Closed in the default model.
- tolbutamide [cytosol] → tolbutamide [extracellular]. MAR08051, no gene assigned. Closed in the default model.
- 4-hydroxy-tolbutamide [cytosol] → 4-hydroxy-tolbutamide [extracellular]. MAR08053, no gene assigned. Closed in the default model.
- nifedipine [cytosol] → nifedipine [extracellular]. MAR08054, no gene assigned. Closed in the default model.
- hydroxy-nifedipine [cytosol] → hydroxy-nifedipine [extracellular]. MAR08056, no gene assigned. Closed in the default model.
- ebastine [cytosol] → ebastine [extracellular]. MAR08057, no gene assigned. Closed in the default model.
- hydroxylated-ebastine [cytosol] → hydroxylated-ebastine [extracellular]. MAR08061, no gene assigned. Closed in the default model.
- deoxyribose [cytosol] → deoxyribose [extracellular]. MAR08073, no gene assigned. Closed in the default model.
- 2-methylcitrate [cytosol] ⇌ 2-methylcitrate [extracellular]. MAR08079, no gene assigned.
- 3,4-dihydroxyphenylethyleneglycol [cytosol] ⇌ 3,4-dihydroxyphenylethyleneglycol [extracellular]. MAR08080, no gene assigned.
- norepinephrine sulfate [cytosol] → norepinephrine sulfate [extracellular]. MAR08095, no gene assigned.
- 4-nitrophenyl-sulfate [cytosol] → 4-nitrophenyl-sulfate [extracellular]. MAR08101, no gene assigned. Closed in the default model.
- 4-pyridoxate [cytosol] + ATP [cytosol] + H2O [cytosol] → 4-pyridoxate [extracellular] + ADP [cytosol] + H+ [cytosol] + Pi [cytosol]. MAR08103, no gene assigned.
- 5-alpha-dihydrotestosterone [cytosol] ⇌ 5-alpha-dihydrotestosterone [extracellular]. MAR08104, no gene assigned.
- gal-glcnac-gal-globoside [cytosol] → gal-glcnac-gal-globoside [extracellular]. MAR08154, no gene assigned. Closed in the default model.
- sialyl(1,3)-sialyl(2,6)-galactosylgloboside [cytosol] → sialyl(1,3)-sialyl(2,6)-galactosylgloboside [extracellular]. MAR08158, no gene assigned. Closed in the default model.
- sialyl(2,3)-sialyl(2,6)-galactosylgloboside [cytosol] → sialyl(2,3)-sialyl(2,6)-galactosylgloboside [extracellular]. MAR08161, no gene assigned. Closed in the default model.
- disialylgalactosylgloboside [cytosol] ⇌ disialylgalactosylgloboside [extracellular]. MAR08164, no gene assigned.
- digalactosylceramidesulfate [cytosol] ⇌ digalactosylceramidesulfate [extracellular]. MAR08214, no gene assigned.
- fucosyl-galactosylgloboside [cytosol] → fucosyl-galactosylgloboside [extracellular]. MAR08223, no gene assigned. Closed in the default model.
- acetyl-CoA [cytosol] ⇌ acetyl-CoA [Golgi apparatus]. MAR08225, encoded by SLC33A1.
- 9-O-acetylated-GD3 [cytosol] ⇌ 9-O-acetylated-GD3 [extracellular]. MAR08229, no gene assigned.
- 9-O-acetylated-GT3 [cytosol] ⇌ 9-O-acetylated-GT3 [extracellular]. MAR08231, no gene assigned.
- sphinganine-1-phosphate [cytosol] ⇌ sphinganine-1-phosphate [extracellular]. MAR08240, no gene assigned.
- sphingosylphosphorylcholine [cytosol] ⇌ sphingosylphosphorylcholine [extracellular]. MAR08247, no gene assigned.
- galgalgalthcrm heparan sulfate [cytosol] → galgalgalthcrm heparan sulfate [extracellular]. MAR08253, no gene assigned. Closed in the default model.
- fucacgalfucgalacglcgalgluside heparan sulfate [cytosol] → fucacgalfucgalacglcgalgluside heparan sulfate [extracellular]. MAR08266, no gene assigned. Closed in the default model.
- fucgalfucgalacglcgalgluside heparan sulfate [cytosol] → fucgalfucgalacglcgalgluside heparan sulfate [extracellular]. MAR08270, no gene assigned. Closed in the default model.
- glycolipid [cytosol] → glycolipid [extracellular]. MAR08273, no gene assigned. Closed in the default model.
- galfuc12gal14acglcgalgluside heparan sulfate [cytosol] → galfuc12gal14acglcgalgluside heparan sulfate [extracellular]. MAR08283, no gene assigned. Closed in the default model.
- type III A glycolipid [cytosol] → type III A glycolipid [extracellular]. MAR08290, no gene assigned. Closed in the default model.
- type IIIAb [cytosol] → type IIIAb [extracellular]. MAR08297, no gene assigned. Closed in the default model.
- galfucgalacglcgal14acglcgalgluside heparan sulfate [cytosol] → galfucgalacglcgal14acglcgalgluside heparan sulfate [extracellular]. MAR08300, no gene assigned. Closed in the default model.
- galgalfucfucgalacglcgalacglcgal14acglcgalgluside heparan sulfate [cytosol] → galgalfucfucgalacglcgalacglcgal14acglcgalgluside heparan sulfate [extracellular]. MAR08304, no gene assigned. Closed in the default model.
- fucfucfucgalacglc13galacglcgal14acglcgalgluside heparan sulfate [cytosol] → fucfucfucgalacglc13galacglcgal14acglcgalgluside heparan sulfate [extracellular]. MAR08311, no gene assigned. Closed in the default model.
- fucfuc132galacglcgal14acglcgalgluside heparan sulfate [cytosol] → fucfuc132galacglcgal14acglcgalgluside heparan sulfate [extracellular]. MAR08313, no gene assigned. Closed in the default model.
- fucfucfucgalacglcgal14acglcgalgluside heparan sulfate [cytosol] → fucfucfucgalacglcgal14acglcgalgluside heparan sulfate [extracellular]. MAR08315, no gene assigned. Closed in the default model.
- IV3Neu5Ac,III4Fuc-Lc4Cer [cytosol] ⇌ IV3Neu5Ac,III4Fuc-Lc4Cer [extracellular]. MAR08321, no gene assigned.
- lacto-N-fucopentaosyl-III-ceramide [cytosol] → lacto-N-fucopentaosyl-III-ceramide [extracellular]. MAR08324, no gene assigned. Closed in the default model.
- 3,8-LD1 [cytosol] ⇌ 3,8-LD1 [extracellular]. MAR08329, no gene assigned.
- III3Fuc-nLc6Cer [cytosol] → III3Fuc-nLc6Cer [extracellular]. MAR08336, no gene assigned. Closed in the default model.
- VI3NeuAc-nLc6Cer [cytosol] ⇌ VI3NeuAc-nLc6Cer [extracellular]. MAR08339, no gene assigned.
- L-arabinose [cytosol] ⇌ L-arabinose [extracellular]. MAR08340, no gene assigned.
- L-arabitol [cytosol] → L-arabitol [extracellular]. MAR08343, no gene assigned.
- chitin-component [cytosol] ⇌ chitin-component [extracellular]. MAR08374, no gene assigned.
- H2O2 [cytosol] → H2O2 [extracellular]. MAR08408, no gene assigned. Closed in the default model.
- 2,6-dimethylheptanoyl-carnitine [cytosol] → 2,6-dimethylheptanoyl-carnitine [extracellular]. MAR08420, no gene assigned. Closed in the default model.
- 1-alkyl-2-lysoglycerol-3-phosphocholine [cytosol] ⇌ 1-alkyl-2-lysoglycerol-3-phosphocholine [extracellular]. MAR08520, no gene assigned.
- tyramine-O-sulfate [cytosol] → tyramine-O-sulfate [extracellular]. MAR08536, no gene assigned. Closed in the default model.
- maltodecaose [cytosol] ⇌ maltodecaose [extracellular]. MAR08567, no gene assigned.
- maltose [cytosol] ⇌ maltose [extracellular]. MAR08586, encoded by SLC2A3.
- androsterone [cytosol] ⇌ androsterone [extracellular]. MAR08593, no gene assigned.
- limonene [cytosol] ⇌ limonene [extracellular]. MAR08595, no gene assigned.
- (-)-trans-carveol [cytosol] ⇌ (-)-trans-carveol [extracellular]. MAR08597, no gene assigned.
- perillyl alcohol [cytosol] → perillyl alcohol [extracellular]. MAR08599, no gene assigned. Closed in the default model.
- (+)-alpha-pinene [cytosol] → (+)-alpha-pinene [extracellular]. MAR08600, no gene assigned. Closed in the default model.
- alpha-pinene-oxide [cytosol] → alpha-pinene-oxide [extracellular]. MAR08602, no gene assigned. Closed in the default model.
- aquacob(III)alamin [extracellular] → aquacob(III)alamin [cytosol]. MAR08612, no gene assigned.
- cytosine [cytosol] ⇌ cytosine [extracellular]. MAR08636, encoded by SLC29A2.
- cortisol [cytosol] ⇌ cortisol [extracellular]. MAR08678, no gene assigned.
- corticosterone [cytosol] ⇌ corticosterone [extracellular]. MAR08679, no gene assigned.
- 3-mercaptolactate-cysteine-disulfide [cytosol] → 3-mercaptolactate-cysteine-disulfide [extracellular]. MAR08686, no gene assigned.
- beta-carotene [cytosol] ⇌ beta-carotene [extracellular]. MAR08696, no gene assigned.
- dopamine-3-O-sulfate [cytosol] → dopamine-3-O-sulfate [extracellular]. MAR08723, no gene assigned.
- 3 Na+ [extracellular] + selenate [extracellular] → 3 Na+ [cytosol] + selenate [cytosol]. MAR08732, encoded by SLC13A1. Closed in the default model.
- D-tagatose [extracellular] → D-tagatose [cytosol]. MAR08760, no gene assigned.
- phenylacetylglutamine [cytosol] ⇌ phenylacetylglutamine [extracellular]. MAR08797, no gene assigned.
- dehydroascorbic acid [cytosol] → dehydroascorbic acid [extracellular]. MAR08846, encoded by SLC2A3 or SLC2A1 or SLC2A4. Closed in the default model.
- 3,5,3-triiodothyronine-4-sulfate [cytosol] → 3,5,3-triiodothyronine-4-sulfate [extracellular]. MAR08849, no gene assigned. Closed in the default model.
- ATP [cytosol] + H2O [cytosol] + testosterone glucuronide [cytosol] → ADP [cytosol] + H+ [cytosol] + Pi [cytosol] + testosterone glucuronide [extracellular]. MAR08850, encoded by ABCC1.
- testosterone [cytosol] ⇌ testosterone [extracellular]. MAR08852, no gene assigned.
- 3 Na+ [extracellular] + thiosulfate [extracellular] → 3 Na+ [cytosol] + thiosulfate [cytosol]. MAR08853, encoded by SLC13A1. Closed in the default model.
- thromboxane A2 [cytosol] ⇌ thromboxane A2 [extracellular]. MAR08854, no gene assigned.
- 12-hydroxydodecanoic acid [cytosol] → 12-hydroxydodecanoic acid [extracellular]. MAR08863, no gene assigned. Closed in the default model.
- 14-hydroxytetradecanoic acid [cytosol] → 14-hydroxytetradecanoic acid [extracellular]. MAR08864, no gene assigned. Closed in the default model.
- 16-hydroxyhexadecanoic acid [cytosol] → 16-hydroxyhexadecanoic acid [extracellular]. MAR08865, no gene assigned. Closed in the default model.
- 19-hydroxytestosterone [cytosol] ⇌ 19-hydroxytestosterone [extracellular]. MAR08866, no gene assigned.
- aflatoxin B1-exo-8,9-epoxide [cytosol] ⇌ aflatoxin B1-exo-8,9-epoxide [extracellular]. MAR08869, no gene assigned.
- estradiol-17beta [cytosol] ⇌ estradiol-17beta [extracellular]. MAR08870, no gene assigned.
- IV3NeuAc,III3Fuc-nLc4Cer [cytosol] ⇌ IV3NeuAc,III3Fuc-nLc4Cer [extracellular]. MAR08873, no gene assigned.
- globoside [cytosol] ⇌ globoside [extracellular]. MAR08878, no gene assigned.
- GD1beta [cytosol] → GD1beta [extracellular]. MAR08881, no gene assigned. Closed in the default model.
- GD1c [cytosol] ⇌ GD1c [extracellular]. MAR08883, no gene assigned.
- betaine [extracellular] + 2 Na+ [extracellular] → betaine [cytosol] + 2 Na+ [cytosol]. MAR08889, encoded by SLC6A12. Closed in the default model.
- ATP [cytosol] + H2O [cytosol] + K+ [extracellular] → ADP [cytosol] + H+ [cytosol] + K+ [cytosol] + Pi [cytosol]. MAR08892 (EC 3.6.3.10), encoded by (ATP4A and ATP4B) or (ATP12A and ATP4B). Closed in the default model.
- glycerate [cytosol] → glycerate [extracellular]. MAR08893, no gene assigned.
- GP1calpha [cytosol] ⇌ GP1calpha [extracellular]. MAR08896, no gene assigned.
- GP1c [cytosol] → GP1c [extracellular]. MAR08898, no gene assigned. Closed in the default model.
- GQ1balpha [cytosol] ⇌ GQ1balpha [extracellular]. MAR08899, no gene assigned.
- GQ1b [cytosol] ⇌ GQ1b [extracellular]. MAR08901, no gene assigned.
- GT1a [cytosol] ⇌ GT1a [extracellular]. MAR08903, no gene assigned.
- 4-hydroxy-17beta-estradiol [cytosol] ⇌ 4-hydroxy-17beta-estradiol [extracellular]. MAR08905, no gene assigned.
- 4-hydroxyphenylacetate [cytosol] ⇌ 4-hydroxyphenylacetate [extracellular]. MAR08907, no gene assigned.
- lactose [Golgi apparatus] → lactose [cytosol]. MAR08913, no gene assigned. Closed in the default model.
- lactose [cytosol] → lactose [lysosome]. MAR08763, no gene assigned. Closed in the default model.
- Na+ [extracellular] + NH3 [cytosol] → Na+ [cytosol] + NH3 [extracellular]. MAR08925, encoded by SLC9A3 or SLC9A1 or SLC9A2. Closed in the default model.
- (1R,2S)-naphthalene 1,2-oxide [cytosol] ⇌ (1R,2S)-naphthalene 1,2-oxide [extracellular]. MAR08927, no gene assigned.
- progesterone [cytosol] ⇌ progesterone [extracellular]. MAR08931, no gene assigned.